AGORA2 Streptococcus pneumoniae GA47281: Pyruvate metabolism
Organism: Streptococcus pneumoniae GA47281
15 reactions and 18 genes.

reaction | equation | compartment | EC | gene rule | PMID
acetaldehyde dehydrogenase (acetylating) | Acetaldehyde + Coenzyme A + Nicotinamide adenine dinucleotide ⇌ Acetyl-CoA + proton + Nicotinamide adenine dinucleotide - reduced | cytosol | 1.2.1.10 | SPAR90_RS12905 | -
Acetyl-CoA:carbon-dioxide ligase (ADP-forming) | Acetyl-CoA + Carboxybiotin-carboxyl-carrier protein → Holocarboxylase (biotin covalent bound to Lys residue of apoC) + Malonyl-CoA | cytosol | 6.4.1.2 | SPAR90_RS05445 and SPAR90_RS05440 | -
phosphotransacetylase | Acetyl-CoA + hydrogenphosphate ⇌ Acetyl phosphate + Coenzyme A | cytosol | 2.3.1.8 | SPAR90_RS08540 | -
acetate kinase | Acetate + ATP ⇌ Acetyl phosphate + ADP | cytosol | 2.7.2.1 | SPAR90_RS12990 | -
alcohol dehydrogenase (glycerol) | D-Glyceraldehyde + proton + Nicotinamide adenine dinucleotide - reduced ⇌ Glycerol + Nicotinamide adenine dinucleotide | cytosol | 1.1.1.1 | SPAR90_RS04820 or SPAR90_RS12905 or SPAR90_RS11720 | -
Lactaldehyde Dehydrogenase | Water + (S)-lactaldehyde + Nicotinamide adenine dinucleotide → 2 proton + L-lactate + Nicotinamide adenine dinucleotide - reduced | cytosol | 1.2.1.22 | SPAR90_RS13450 | -
L-Lactate dehydrogenase, irreversible | 2 Ferricytochrome c + L-lactate → 2 Ferrocytochrome C + 2 proton + Pyruvate | cytosol | - | SPAR90_RS09010 | -
pyruvate formate lyase | Coenzyme A + Pyruvate → Acetyl-CoA + Formate | cytosol | 2.3.1.54 | (SPAR90_RS04660 or SPAR90_RS05585) or (SPAR90_RS12570 or SPAR90_RS04630) | -
pyruvate oxidase | proton + O2 + hydrogenphosphate + Pyruvate → Acetyl phosphate + Carbon dioxide + Hydrogen peroxide | cytosol | 1.2.3.3 | SPAR90_RS06780 | -
L-Lactate dehydrogenase (ubiquinone) | L-lactate + Ubiquinone-8 → Pyruvate + Ubiquinol-8 | cytosol | 1.1.2.3 | SPAR90_RS09010 | -
L-Lactate dehydrogenase (menaquinone) | L-lactate + Menaquinone 8 → Menaquinol 8 + Pyruvate | cytosol | 1.1.2.3 | SPAR90_RS09010 | -
phosphoenolpyruvate carboxylase, reversible | proton + Oxaloacetate + hydrogenphosphate ⇌ Carbon dioxide + Water + Phosphoenolpyruvate | cytosol | 4.1.1.31 | SPAR90_RS08370 | -
Dihydroxyacetone phosphotransferase | glycerone + Phosphoenolpyruvate → Dihydroxyacetone phosphate + Pyruvate | cytosol | 2.7.1.121 | SPAR90_RS08815 or SPAR90_RS08815 | -
Hydroxyacylglutathione Hydrolase | Water + (R)-S-lactoylglutathionate(1-) → Reduced glutathione + proton + D-lactate | cytosol | 3.1.2.6 | SPAR90_RS10800 | -
Lactoylglutathione Lyase | Reduced glutathione + methylglyoxal → (R)-S-lactoylglutathionate(1-) | cytosol | 4.4.1.5 | SPAR90_RS07865 | -